Pathway: Methane metabolism - Burkholderia pseudomallei NCTC 13179
KEGG pathway bpk00680
Organism: Burkholderia pseudomallei NCTC 13179 (Prokaryotes > Bacteria > Betaproteobacteria > Burkholderia)
Projected from a reference pathway through KEGG orthologs, so not all of it need apply to this organism.
Class: Metabolism > Energy metabolism

Methane is metabolized principally by methanotrophs and methanogens in the global carbon cycle. Methanotrophs consume methane as the only source of carbon, while methanogens produce methane as a metabolic byproduct. Methylotrophs, which are microorganisms that can obtain energy for growth by oxidizing one-carbon compounds, such as methanol and methane, are situated between methanotrophs and methanogens. Methanogens can obtain energy for growth by converting a limited number of substrates to methane under anaerobic conditions. Three types of methanogenic pathways are known: CO2 to methane, methanol to methane, and acetate to methane. Methanogens use 2-mercaptoethanesulfonate (CoM; coenzyme M) as the terminal methyl carrier in methanogenesis and have four enzymes for CoM biosynthesis. Coenzyme B-Coenzyme M heterodisulfide reductase (Hdr), requiring for the final reaction steps of methanogenic pathway, is divided into two types: cytoplasmic HdrABC in most methanogens and membrane-bound HdrED in Methanosarcina species. In methanotrophs and methyltrophs methane is oxidized to form formaldehyde, which is at the diverging point for further oxidation to CO2 for energy source and assimilation for biosynthesis. There are three pathways that convert formaldehyde to C2 or C3 compounds: serine pathway, ribulose monophosphate pathway, and xylulose monophosphate pathway. The first two pathways are found in prokaryotes and the third is found in yeast. As a special case of methylotrophs, various amines can be used as carbon sources in trimethylamine metabolism.

## Serine biosynthesis, glycerate-3P => serine (module M00020, complete in this genome)
(1) 3-Phospho-D-glycerate => 3-Phosphonooxypyruvate. 3-Phospho-D-glycerate + NAD+ <=> 3-Phosphonooxypyruvate + NADH + H+ (R01513, EC 1.1.1.95). Catalysed by D-3-phosphoglycerate dehydrogenase / 2-oxoglutarate reductase: BBK_277, BBK_1308.
(2) 3-Phosphonooxypyruvate => O-Phospho-L-serine. O-Phospho-L-serine + 2-Oxoglutarate <=> 3-Phosphonooxypyruvate + L-Glutamate (R04173, EC 2.6.1.52). Catalysed by phosphoserine aminotransferase: serC (BBK_2741), serC (BBK_2427).
(3) O-Phospho-L-serine => L-Serine. O-Phospho-L-serine + H2O <=> L-Serine + Orthophosphate (R00582, EC 3.1.3.3). Catalysed by phosphoserine phosphatase: serB (BBK_3041), BBK_5260.

## Formaldehyde assimilation, xylulose monophosphate pathway (module M00344, partly present)
(1) Formaldehyde => Glycerone. Reaction R01440. No gene is listed for this step.
(2) Glycerone => Glycerone phosphate. ATP + Glycerone <=> ADP + Glycerone phosphate (R01011, EC 2.7.1.29). Catalysed by triose/dihydroxyacetone kinase / FAD-AMP lyase (cyclizing): dak (BBK_3113).
(3) Glycerone phosphate <=> D-Fructose 1,6-bisphosphate. D-Fructose 1,6-bisphosphate <=> Glycerone phosphate + D-Glyceraldehyde 3-phosphate (R01068, EC 4.1.2.13). Catalysed by fructose-bisphosphate aldolase, class II: fba (BBK_709).
(4) D-Fructose 1,6-bisphosphate => D-Fructose 6-phosphate. D-Fructose 1,6-bisphosphate + H2O <=> D-Fructose 6-phosphate + Orthophosphate (R00762, EC 3.1.3.11). Catalysed by fructose-1,6-bisphosphatase I: BBK_2397.

## Further reactions
  Glycine => L-Serine. 5,10-Methylenetetrahydrofolate + Glycine + H2O <=> Tetrahydrofolate + L-Serine (R00945, EC 2.1.2.1). Catalysed by glycine hydroxymethyltransferase: glyA2 (BBK_3944), BBK_2174.
  2-Phospho-D-glycerate <=> Phosphoenolpyruvate. 2-Phospho-D-glycerate <=> Phosphoenolpyruvate + H2O (R00658, EC 4.2.1.11). Catalysed by enolase 1/2/3: eno (BBK_2688).
  Phosphoenolpyruvate => Oxaloacetate. Orthophosphate + Oxaloacetate <=> H2O + Phosphoenolpyruvate + CO2 (R00345, EC 4.1.1.31). Catalysed by phosphoenolpyruvate carboxylase: BBK_503.
  Oxaloacetate => (S)-Malate. (S)-Malate + NAD+ <=> Oxaloacetate + NADH + H+ (R00342, EC 1.1.1.37). Catalysed by malate dehydrogenase: mdh (BBK_4441).
  Acetate <=> Acetyl phosphate. ATP + Acetate <=> ADP + Acetyl phosphate (R00315, EC 2.7.2.1). Catalysed by acetate kinase: ackA (BBK_4696).
  Acetyl phosphate <=> Acetyl-CoA. Acetyl-CoA + Orthophosphate <=> CoA + Acetyl phosphate (R00230, EC 2.3.1.8). Catalysed by phosphate acetyltransferase: BBK_4695.
  Acetate <=> Acetyl-CoA. ATP + Acetate + CoA <=> AMP + Diphosphate + Acetyl-CoA (R00235, EC 6.2.1.1). Catalysed by acetyl-CoA synthetase: BBK_3873, acs (BBK_5595), BBK_138.
  (2R)-3-Sulfolactate => 3-Sulfopyruvate. (2R)-3-Sulfolactate + NAD+ <=> 3-Sulfopyruvate + NADH + H+ (R07136, EC 1.1.1.37). Catalysed by malate dehydrogenase: mdh.
  D-Fructose 6-phosphate => D-Fructose 1,6-bisphosphate. ATP + D-Fructose 6-phosphate <=> ADP + D-Fructose 1,6-bisphosphate (R00756, EC 2.7.1.11). Catalysed by 6-phosphofructokinase 2: BBK_4697.
  L-Serine => 5,10-Methylenetetrahydromethanopterin. L-Serine + 5,6,7,8-Tetrahydromethanopterin <=> 5,10-Methylenetetrahydromethanopterin + Glycine + H2O (R09099, EC 2.1.2.1). Catalysed by glycine hydroxymethyltransferase: glyA2, BBK_2174.
  2-Phospho-D-glycerate <=> 3-Phospho-D-glycerate (R01518, EC 5.4.2.11). Catalysed by 2,3-bisphosphoglycerate-dependent phosphoglycerate mutase: gpmA (BBK_1020); 2,3-bisphosphoglycerate-dependent phosphoglycerate mutase: BBK_2022.
  Formate => CO2. Formate + NAD+ <=> H+ + CO2 + NADH (R00519, EC 1.17.1.9). Catalysed by formate dehydrogenase major subunit: BBK_2416, BBK_4380, BBK_4381; formate dehydrogenase iron-sulfur subunit: BBK_2417, fdxH (BBK_4379); formate dehydrogenase subunit delta: BBK_2415; formate dehydrogenase subunit gamma: BBK_4378, BBK_2418.
  Pyruvate => Phosphoenolpyruvate. ATP + Pyruvate + H2O <=> AMP + Phosphoenolpyruvate + Orthophosphate (R00199, EC 2.7.9.2). Catalysed by pyruvate, water dikinase: ppsA (BBK_2824).
  Formaldehyde => Formate. Formaldehyde + NAD+ + H2O <=> Formate + NADH + H+ (R00604, EC 1.2.1.46). Catalysed by glutathione-independent formaldehyde dehydrogenase: fdhA (BBK_3946).
  S-(Hydroxymethyl)glutathione => S-Formylglutathione. S-(Hydroxymethyl)glutathione + NAD+ <=> S-Formylglutathione + NADH + H+ (R06983, EC 1.1.1.284). Catalysed by S-(hydroxymethyl)glutathione dehydrogenase / alcohol dehydrogenase: BBK_687.
  S-Formylglutathione => Formate. S-Formylglutathione + H2O <=> Formate + Glutathione (R00527, EC 3.1.2.12). Catalysed by S-formylglutathione hydrolase: fghA (BBK_686).

## Compounds on the reference map, across all species
CO2; Pyruvate; Acetyl-CoA; Acetate; Oxaloacetate; Glycine; Glyoxylate; Formate; L-Serine; Formaldehyde; Phosphoenolpyruvate; L-Tyrosine; D-Fructose 6-phosphate; Tetrahydrofolate; Glycerone phosphate; D-Glyceraldehyde 3-phosphate; Methanol; 5,10-Methylenetetrahydrofolate; (S)-Malate; Hydroxypyruvate; Glycerone; 3-Phospho-D-glycerate; D-Ribulose 5-phosphate; Methylamine; Acetyl phosphate; D-Xylulose 5-phosphate; CO; D-Glycerate; 2-Oxoadipate; D-Fructose 1,6-bisphosphate; Tyramine; Dimethylamine; Trimethylamine; Sulfoacetaldehyde; 2-Phospho-D-glycerate; Methanofuran; Coenzyme F420; Formylmethanofuran; O-Phospho-L-serine; S-Formylglutathione; N-Methyl-L-glutamate; Reduced coenzyme F420; Trimethylamine N-oxide; 5,6,7,8-Tetrahydromethanopterin; 5-Formyl-5,6,7,8-tetrahydromethanopterin; Methane; 3-Phosphonooxypyruvate; Coenzyme M; 2-(Methylthio)ethanesulfonate; 5,10-Methenyltetrahydromethanopterin; L-Malyl-CoA; 5,10-Methylenetetrahydromethanopterin; 5-Methyl-5,6,7,8-tetrahydromethanopterin; Coenzyme B; 5-Amino-6-(1-D-ribitylamino)uracil; Coenzyme M 7-mercaptoheptanoylthreonine-phosphate heterodisulfide; 3-Sulfopyruvate; D-arabino-Hex-3-ulose 6-phosphate; (2R)-O-Phospho-3-sulfolactate; (2R)-3-Sulfolactate; S-(Hydroxymethyl)glutathione; (R)-(Homo)2-citrate; 2-Oxopimelate; 2-Oxosuberate; 7-Oxoheptanoic acid; 7-Mercaptoheptanoic acid; 7-Mercaptoheptanoylthreonine; (-)-threo-Iso(homo)2-citrate; (R)-(Homo)3-citrate; (-)-threo-Iso(homo)3-citrate; 5-Methyl-H4SPT; Tetrahydrosarcinapterin; Coenzyme F420-3; Coenzyme F420-1; Coenzyme F420-0; 7,8-Didemethyl-8-hydroxy-5-deazariboflavin; (2S)-Lactyl-2-diphospho-5'-guanosine; (2S)-2-Phospholactate; cis-(Homo)2-aconitate; cis-(Homo)3-aconitate; gamma-Glutamyltyramine; (5-Formylfuran-3-yl)methyl phosphate; [5-(Aminomethyl)furan-3-yl]methyl phosphate; [5-(Aminomethyl)furan-3-yl]methyl diphosphate; (4-{4-[2-(gamma-L-Glutamylamino)ethyl]phenoxymethyl}furan-2-yl)methanamine; 5-Amino-5-(4-hydroxybenzyl)-6-(D-ribitylimino)-5,6-dihydrouracil; Dehydro coenzyme F420-0; Enolpyruvoyl-2-diphospho-5'-guanosine

## Modules complete in this genome
  Serine biosynthesis, glycerate-3P => serine (M00020)

## Related pathways
  Glycolysis / Gluconeogenesis; Pentose phosphate pathway; Glycine, serine and threonine metabolism; Lysine biosynthesis; Glyoxylate and dicarboxylate metabolism; Other carbon fixation pathways; Riboflavin metabolism; Folate biosynthesis; Nitrogen metabolism; Sulfur metabolism
